Nicotinate and nicotinamide metabolism in Opitutus terrae (strain DSM 11246 / PB90-1)
Subsystem of Path2Models BMID000000141851, a genome-scale metabolic model of Opitutus terrae (strain DSM 11246 / PB90-1). It holds 22 reactions and 34 genes.
The model assigns no subsystems; reactions are grouped by the KEGG pathway of their KEGG reaction, so a group may be only a fragment of its pathway. Arrows are two-way because the pipeline did not curate directions.

1. L-aspartate:oxygen oxidoreductase, EC 1.4.3.16
   H(+) + hydrogen peroxide + Iminoaspartate <=> dioxygen + L-aspartate(1-)  (intracellular)
   Genes: Oter_0787 or MetaCyc_GHBR_796_MONOMER

2. L-aspartate:NADP+ oxidoreductase (deaminating), EC 1.4.1.21
   H(+) + H(+) + Iminoaspartate + NADPH <=> L-aspartate(1-) + NADP(+)  (intracellular)
   Genes: Oter_0787

3. L-aspartate:NAD+ oxidoreductase (deaminating), EC 1.4.1.21
   H(+) + H(+) + NADH(2-) + Iminoaspartate <=> L-aspartate(1-) + NAD(+)  (intracellular)
   Genes: Oter_0787

4. Deamido-NAD+:L-glutamine amido-ligase (AMP-forming), EC 6.3.1.5, 6.3.5.1
   H2O + ATP + deamido-NAD(2-) + L-glutamine zwitterion <=> H(+) + diphosphate(3-) + AMP + NAD(+) + L-glutamate  (intracellular)
   Genes: Oter_1045 or Oter_3756 or MetaCyc_GHBR_3821_MONOMER

5. NAD+ phosphohydrolase, EC 3.6.1.22, 3.6.1.9, 6.5.1.2
   H2O + NAD(+) <=> 2 H(+) + AMP + beta-nicotinamide D-ribonucleotide  (intracellular)
   Genes: Oter_2170 or MetaCyc_GHBR_2214_MONOMER

6. ATP:nicotinamide-nucleotide adenylyltransferase, EC 2.7.7.1, 2.7.7.18
   H(+) + ATP + beta-nicotinamide D-ribonucleotide <=> diphosphate(3-) + NAD(+)  (intracellular)
   Genes: Oter_1760 or MetaCyc_GHBR_260_MONOMER

7. ATP:NAD+ 2'-phosphotransferase, EC 2.7.1.23
   H(+) + NADP(+) + ADP <=> ATP + NAD(+)  (intracellular)
   Genes: Oter_2370 or Oter_4578 or Oter_4579 or Oter_4580 or MetaCyc_GHBR_2421_MONOMER

8. NADPH:NAD+ oxidoreductase, EC 1.6.1.1, 1.6.1.2
   NADPH + NAD(+) <=> NADH(2-) + NADP(+)  (intracellular)
   Genes: Oter_4578 or Oter_4579 or Oter_4580 or Oter_2370 or MetaCyc_GHBR_4649_MONOMER or MetaCyc_GHBR_4650_MONOMER or MetaCyc_GHBR_4648_MONOMER

9. NADP+ 2'-phosphohydrolase, EC 3.1.3.-
   H2O + NADP(+) <=> NAD(+) + phosphate  (intracellular)

10. deamido-NAD+:ammonia ligase (AMP-forming), EC 6.3.1.5, 6.3.5.1
   H(+) + diphosphate(3-) + AMP + NAD(+) <=> NH4(+) + ATP + deamido-NAD(2-)  (intracellular)
   Genes: Oter_1045 or Oter_3756 or MetaCyc_GHBR_1055_MONOMER

11. Deamino-NAD+ nucleotidohydrolase, EC 3.6.1.22, 3.6.1.9
   H2O + deamido-NAD(2-) <=> 2 H(+) + AMP + nicotinate beta-D-ribonucleotide  (intracellular)
   Genes: Oter_2170

12. Nicotinate-nucleotide:pyrophosphate phosphoribosyltransferase (carboxylating), EC 2.4.2.19
   2 H(+) + 5-phosphoribosyl diphosphate + quinolinate(2-) <=> diphosphate(3-) + CO(2) + nicotinate beta-D-ribonucleotide  (intracellular)
   Genes: Oter_0786 or MetaCyc_GHBR_795_MONOMER

13. Nicotinate D-ribonucleotide phosphohydrolase, EC 3.1.3.5
   nicotinate beta-D-ribonucleotide + H2O <=> beta-D-ribosylnicotinate + phosphate  (intracellular)
   Genes: Oter_2412

14. ATP:nicotinamide-nucleotide adenylyltransferase, EC 2.7.7.1, 2.7.7.18
   H(+) + nicotinate beta-D-ribonucleotide + ATP <=> diphosphate(3-) + deamido-NAD(2-)  (intracellular)
   Genes: Oter_1760 or MetaCyc_GHBR_1799_MONOMER

15. Nicotinate D-ribonucleotide:diphosphate phosphoribosyltransferase, EC 2.4.2.11
   H(+) + nicotinate + 5-phosphoribosyl diphosphate <=> diphosphate(3-) + nicotinate beta-D-ribonucleotide  (intracellular)
   Genes: Oter_1046 or Oter_3666 or MetaCyc_GHBR_1056_MONOMER or MetaCyc_GHBR_3731_MONOMER

16. Nicotinamide-D-ribonucleotide amidohydrolase, EC 3.5.1.42
   H2O + beta-nicotinamide D-ribonucleotide <=> NH4(+) + nicotinate beta-D-ribonucleotide  (intracellular)
   Genes: MetaCyc_GHBR_1186_MONOMER

17. Nicotinamide amidohydrolase, EC 3.5.1.19
   H2O + nicotinamide <=> NH4(+) + nicotinate  (intracellular)
   Genes: Oter_1042 or Oter_4507 or MetaCyc_GHBR_3646_MONOMER or MetaCyc_GHBR_1052_MONOMER or MetaCyc_GHBR_4576_MONOMER

18. NAD nucleosidase, mitochondrial, EC 3.2.2.5, 3.2.2.6, 3.5.1.-
   H2O + NAD(+) <=> H(+) + nicotinamide + ADP-D-ribose  (intracellular)

19. Nicotinamide D-ribonucleotide phosphoribohydrolase, EC 3.2.2.14
   H2O + beta-nicotinamide D-ribonucleotide <=> H(+) + nicotinamide + D-ribose 5-phosphate  (intracellular)

20. Nicotinamide ribonucleotide phosphohydrolase, EC 3.1.3.5
   H2O + beta-nicotinamide D-ribonucleotide <=> beta-nicotinamide D-riboside + phosphate  (intracellular)
   Genes: Oter_2412

21. ATP:N-ribosylnicotinamide 5'-phosphotransferase, EC 2.7.1.22
   H(+) + beta-nicotinamide D-ribonucleotide + ADP <=> beta-nicotinamide D-riboside + ATP  (intracellular)

22. glycerone phosphate:iminosuccinate alkyltransferase (cyclizing), EC 2.5.1.72
   Iminoaspartate + glycerone phosphate <=> 2 H2O + quinolinate(2-) + phosphate  (intracellular)
   Genes: Oter_0785 or MetaCyc_GHBR_794_MONOMER